ethylmalonyl-CoA pathway in an organism or community that the file does not name
Subsystem of akk_GCF_026072915.1 (Zhangjyfree/fast-mic-manuscript), a genome-scale metabolic model of an organism or community that the file does not name. It holds 11 reactions and 3 genes.

- ATP + CoA + L-Malate -> Phosphate + ADP + Malyl-CoA in the cytosol. (S)-Malate:CoA ligase (ADP-forming) (EC 6.2.1.9), encoded by NZ_AP025943_1_2132 and NZ_AP025943_1_2133.
- L-methylmalonyl-CoA <-> D-methylmalonyl-CoA in the cytosol. Methylmalonyl-CoA epimerase (EC 5.1.99.1), no gene assigned.
- NADP + (R)-3-Hydroxyacyl-CoA <-> H+ + NADPH + 3-Oxoacyl-CoA in the cytosol. (3R)-3-Hydroxyacyl-CoA:NADP+ oxidoreductase (EC 1.1.1.36), encoded by NZ_AP025943_1_1378.
- NAD + M_3_Hydroxybutyryl_CoA <-> 2 H+ + NADH + Acetoacetyl-CoA in the cytosol. 3_Hydroxybutyryl_CoA_reductase (EC 1.1.1.36), encoded by NZ_AP025943_1_1378.
- H+ + NADPH + Acetoacetyl-CoA -> NADP + (R)-3-Hydroxybutanoyl-CoA in the cytosol. (R)-3-Hydroxybutanoyl-CoA:NADP+ oxidoreductase (EC 1.1.1.36), encoded by NZ_AP025943_1_1378.
- 2 H+ + NADPH + Acetoacetyl-CoA -> NADP + 3-Hydroxybutanoyl-CoA in the cytosol. (S)-3-Hydroxybutanoyl-CoA:NADP+ oxidoreductase (EC 1.1.1.36), encoded by NZ_AP025943_1_1378.
- H+ + NADPH + 3-Oxodecanoyl-CoA <-> NADP + (R)-Hydroxydecanoyl-CoA in the cytosol. (3R)-3-Hydroxyacyl-CoA:NADP+ oxidoreductase (EC 1.1.1.36), encoded by NZ_AP025943_1_1378.
- H+ + NADPH + 3-Oxododecanoyl-CoA <-> NADP + (R)-3-Hydroxydodecanoyl-CoA in the cytosol. (R)-Hydroxyacyl-CoA:NADP oxidoreductase (EC 1.1.1.36), encoded by NZ_AP025943_1_1378.
- H+ + NADPH + 3-Oxotetradecanoyl-CoA <-> NADP + (R)-3-hydroxytetradecanoyl-coa in the cytosol. (3R)-3-Hydroxyacyl-CoA:NADP+ oxidoreductase (EC 1.1.1.36), encoded by NZ_AP025943_1_1378.
- H+ + NADPH + 3-Oxohexanoyl-CoA <-> NADP + (R)-Hydroxyhexanoyl-CoA in the cytosol. (3R)-3-Hydroxyacyl-CoA:NADP+ oxidoreductase (EC 1.1.1.36), encoded by NZ_AP025943_1_1378.
- H+ + NADPH + 3-Oxooctanoyl-CoA <-> NADP + (R)-Hydroxyoctanoyl-CoA in the cytosol. (3R)-3-Hydroxyacyl-CoA:NADP+ oxidoreductase (EC 1.1.1.36), encoded by NZ_AP025943_1_1378.

Genes: NZ_AP025943_1_2132, NZ_AP025943_1_2133, NZ_AP025943_1_1378